One subsystem of filtered-Reactions.tbl (DriesClose/Validation-PaRMMoSaHN), a genome-scale metabolic model of an organism or community that the file does not name: 10 reactions and 5 genes.

- UTP + Glucose-1-phosphate ⇌ PPi + UDP-glucose in the cytosol. UTP:alpha-D-glucose-1-phosphate uridylyltransferase (EC 2.7.7.64, 2.7.7.9), encoded by BCPNCO_11530 or BCPNCO_11930.
- Glucose-1-phosphate ⇌ D-glucose-6-phosphate in the cytosol. alpha-D-Glucose 1-phosphate 1,6-phosphomutase (EC 5.4.2.2, 2.7.5.1), encoded by BCPNCO_11940.
- D-glucose-6-phosphate ⇌ D-fructose-6-phosphate in the cytosol. D-glucose-6-phosphate aldose-ketose-isomerase (EC 5.3.1.9), encoded by BCPNCO_13750.
- beta-D-Glucose 6-phosphate ⇌ D-fructose-6-phosphate in the cytosol. beta-D-Glucose 6-phosphate ketol-isomerase (EC 5.3.1.9), encoded by BCPNCO_13750.
- D-glucose-6-phosphate ⇌ beta-D-Glucose 6-phosphate in the cytosol. alpha-D-Glucose 6-phosphate ketol-isomerase (EC 5.3.1.9), encoded by BCPNCO_13750.
- Glucose-1-phosphate ⇌ beta-D-Glucose 6-phosphate in the cytosol. alpha-D-glucose 1,6-phosphomutase (EC 5.4.2.2, 2.7.5.1), encoded by BCPNCO_11940.
- Ribose 1-phosphate ⇌ ribose-5-phosphate in the cytosol. D-Ribose 1,5-phosphomutase (EC 5.4.2.7, 2.7.5.6), encoded by BCPNCO_10615 or BCPNCO_11940.
- alpha-D-Hexose 1-phosphate ⇌ alpha-D-Hexose 6-phosphate in the cytosol. alpha-D-Hexose 1-phosphate 1,6-phosphomutase (EC 5.4.2.2, 2.7.5.1), encoded by BCPNCO_11940.
- Ribose 1-phosphate ⇌ alpha-D-Ribose 5-phosphate in the cytosol. D-Ribose 1,5-phosphomutase (EC 5.4.2.7, 2.7.5.6), encoded by BCPNCO_10615 or BCPNCO_11940.
- 6-O-phosphonato-alpha-D-glucopyranose ⇌ 6-O-phosphonato-beta-D-fructofuranose in the cytosol. alpha-D-Glucose 6-phosphate ketol-isomerase (EC 5.3.1.9), encoded by BCPNCO_13750.

Genes: BCPNCO_11530, BCPNCO_11930, BCPNCO_13750, BCPNCO_11940, BCPNCO_10615

Subsystem: sucrose degradation II (sucrose synthase)